Brevundimonas-naejangsanensis (paromita98/RECONSTRUCTION-OF-GENOME-SCALE-METABOLIC-MODEL): mevalonate pathway IV (archaea)
Organism: Brevundimonas naejangsanensis
4 reactions and 7 genes.

- 2 Acetyl-CoA ⇌ CoA + Acetoacetyl-CoA in the cytosol. Acetyl-CoA:acetyl-CoA C-acetyltransferase (EC 2.3.1.9), encoded by NZ_CP032707_1_1318063_1319265 or NZ_CP032707_1_193219_192020 or NZ_CP032707_1_2505423_2504272 or NZ_CP032707_1_649706_648540 or NZ_CP032707_1_850440_851642. KEGG R00238; MetaNetX MNXR95194.
- Isopentenyldiphosphate ⇌ DMAPP in the cytosol. Isopentenyl-diphosphate delta3-delta2-isomerase (EC 5.3.3.2), encoded by NZ_CP032707_1_2436160_2437113. KEGG R01123; MetaNetX MNXR100796.
- Acetyl-CoA + Butyryl-CoA ⇌ CoA + 3-Oxohexanoyl-CoA in the cytosol. butanoyl-CoA:acetyl-CoA C-butanoyltransferase (EC 2.3.1.9, 2.3.1.16), encoded by NZ_CP032707_1_1318063_1319265 or NZ_CP032707_1_649730_648540. KEGG R01177; MetaNetX MNXR95196.
- Isopentenyl phosphate ⇌ DMAP in the cytosol. Isopentenyl phosphate isomerase (EC 5.3.3.2), encoded by NZ_CP032707_1_2436160_2437113.